SRR9206507.asm1 (Gibbons-Lab/2021_microbiome_course_data): Lysine metabolism
Organism: an organism or community that the file does not name
6 reactions and 3 genes.
The model file names no subsystems; reactions are grouped by the subsystem or pathway that their identifiers have in BiGG, VMH, KEGG or MetaCyc, so a group may be only a fragment of its pathway.

reaction | equation | compartment | EC | gene rule | PMID
L-aminoadipate-semialdehyde dehydrogenase (NADH) | L 2 Aminoadipate 6 semialdehyde + H2O + NAD+ => L 2 Aminoadipate + 2 H+ + NADH | cytosol | 1.2.1.31 | - | -
2 aminoadipate transaminase | 2 Oxoadipate + L-Glutamate <=> L 2 Aminoadipate + 2-Oxoglutarate | cytosol | 2.6.1.39 | k141_74_109 | -
Glutaryl-CoA synthetase | ATP + CoA + Glutarate => ADP + Glutaryl-CoA mitochondria + Phosphate | cytosol | 6.2.1.6 | k141_70_151 | -
Glutaryl CoAdihydrolipoamide S succinyltransferase | S-Glutaryldihydrolipoamide + CoA <=> Dihydrolipoamide + Glutaryl-CoA mitochondria | cytosol | 2.3.1.61 | k141_35_30 | -
Glutaryl-CoA dehydrogenase (citosol) | FAD + Glutaryl-CoA mitochondria + H+ => Crotonoyl-CoA + CO2 + FADH2 | cytosol | 1.3.8.6, 1.3.99.7 | - | -
2 Oxoadipatelipoamde 2 oxidoreductase decarboxylating and acceptor succinylating | 2 Oxoadipate + H+ + Lipoamide => S-Glutaryldihydrolipoamide + CO2 | cytosol | 1.2.4.2 | k141_35_30 | -